Cardiolipin Biosynthesis CL(13:0/14:0/a-15:0/a-25:0) (SMP0666373)

Organism: Rattus norvegicus
Category: Metabolite Pathway / Metabolic
Propagated by homology from SMP0225685

Description:
Cardiolipin (CL) is an important component of the inner mitochondrial membrane where it constitutes about 20% of the total lipid composition. It is essential for the optimal function of numerous enzymes that are involved in mitochondrial energy metabolism (Wikipedia). Cardiolipin biosynthesis occurs mainly in the mitochondria, but there also exists an alternative synthesis route for CDP-diacylglycerol that takes place in the endoplasmic reticulum. This second route may supplement this pathway. All membrane-localized enzymes are coloured dark green in the image. First, dihydroxyacetone phosphate (or glycerone phosphate) from glycolysis is used by the cytosolic enzyme glycerol-3-phosphate dehydrogenase [NAD(+)] to synthesize sn-glycerol 3-phosphate. Second, the mitochondrial outer membrane enzyme glycerol-3-phosphate acyltransferase esterifies an acyl-group to the sn-1 position of sn-glycerol 3-phosphate to form 1-acyl-sn-glycerol 3-phosphate (lysophosphatidic acid or LPA). Third, the enzyme 1-acyl-sn-glycerol-3-phosphate acyltransferase converts LPA into phosphatidic acid (PA or 1,2-diacyl-sn-glycerol 3-phosphate) by esterifying an acyl-group to the sn-2 position of the glycerol backbone. PA is then transferred to the inner mitochondrial membrane to continue cardiolipin synthesis. Fourth, magnesium-dependent phosphatidate cytidylyltransferase catalyzes the conversion of PA into CDP-diacylglycerol. Fifth, CDP-diacylglycerol--glycerol-3-phosphate 3-phosphatidyltransferase synthesizes phosphatidylglycerophosphate (PGP). Sixth, phosphatidylglycerophosphatase and protein-tyrosine phosphatase dephosphorylates PGP to form phosphatidylglycerol (PG). Last, cardiolipin synthase catalyzes the synthesis of cardiolipin by transferring a phosphatidyl group from a second CDP-diacylglycerol to PG. It requires a divalent metal cation cofactor.

References:
PMID 15057822, PMID 22673903, PMID 15489334, PMID 15632090